Phosphatidylcholine Biosynthesis PC(18:3(9Z,12Z,15Z)/20:3(5Z,8Z,11Z)) (SMP0086993, PW088012)

Organism: Rattus norvegicus
Category: Metabolite Pathway / Metabolic
Propagated by homology from PW015391

Description:
Phosphatidylcholines (PC) are a class of phospholipids that incorporate a phosphocholine headgroup into a diacylglycerol backbone. They are the most abundant phospholipid in eukaryotic cell membranes and has both structural and signalling roles. In eukaryotes, there exist two phosphatidylcholine biosynthesis pathways: the Kennedy pathway and the methylation pathway. The Kennedy pathway begins with the direct phosphorylation of free choline into phosphocholine followed by conversion into CDP-choline and subsequently phosphatidylcholine. It is the major synthesis route in animals. The methylation pathway involves the 3 successive methylations of phosphatidylethanolamine to form phosphatidylcholine. The first reaction of the Kennedy pathway involves the cytosol-localized enzyme choline/ethanolamine kinase catalyzing the conversion of choline into phosphocholine. Second, choline-phosphate cytidylyltransferase, localized to the endoplasmic reticulum membrane, catalyzes the conversion of phosphocholine to CDP-choline. Last, choline/ethanolaminephosphotransferase catalyzes phosphatidylcholine biosynthesis from CDP-choline. It requires either magnesium or manganese ions as cofactors. A parallel Kennedy pathway forms phosphatidylethanolamine from ethanolamine - the only difference being a different enzyme, ethanolamine-phosphate cytidylyltransferase, catalyzing the second step. Phosphatidylethanolamine is also synthesized from phosphatidylserine in the mitochondrial membrane by phosphatidylserine decarboxylase. Phosphatidylethanolamine funnels into the methylation pathway in which phosphatidylethanolamine N-methyltransferase (PEMT) then catalyzes three sequential N-methylation steps to convert phosphatidylethanolamine to phosphatidylcholine. PEMT uses S-adenosyl-L-methionine as a methyl donor.

Proteins:
Phosphatidylethanolamine N-methyltransferase (Pemt, Q08388); Phosphatidylserine decarboxylase proenzyme, mitochondrial (Pisd, D3ZAW2); Choline-phosphate cytidylyltransferase A (Pcyt1a, P19836); Ethanolamine-phosphate cytidylyltransferase (Pcyt2, O88637); Choline kinase alpha (Chka, Q01134); Cholinephosphotransferase 1 (Chpt1, Q66H21)

Metabolites:
Adenosine diphosphate; Adenosine triphosphate; CDP-Choline; CDP-Ethanolamine; Carbon dioxide; Choline; Cytidine monophosphate; Cytidine triphosphate; DG(18:3(9Z,12Z,15Z)/20:3(5Z,8Z,11Z)/0:0); Ethanolamine; Hydrogen Ion; O-Phosphoethanolamine; PC(18:3(9Z,12Z,15Z)/20:3(5Z,8Z,11Z)); PE(18:3(9Z,12Z,15Z)/20:3(5Z,8Z,11Z)); PE-NMe(18:3(9Z,12Z,15Z)/20:3(5Z,8Z,11Z)); PE-NMe2(18:3(9Z,12Z,15Z)/20:3(5Z,8Z,11Z)); PS(18:3(9Z,12Z,15Z)/20:3(5Z,8Z,11Z)); Phosphorylcholine; Pyrophosphate; S-Adenosylhomocysteine; S-Adenosylmethionine

Reactions:
1. PS(18:3(9Z,12Z,15Z)/20:3(5Z,8Z,11Z)) => PE(18:3(9Z,12Z,15Z)/20:3(5Z,8Z,11Z)) + Carbon dioxide; enzyme: Phosphatidylserine decarboxylase proenzyme, mitochondrial (Pisd)
2. Transport: PE(18:3(9Z,12Z,15Z)/20:3(5Z,8Z,11Z)) [Endoplasmic Reticulum Membrane] => PE(18:3(9Z,12Z,15Z)/20:3(5Z,8Z,11Z)) [Mitochondrial membrane]
3. Transport: PE(18:3(9Z,12Z,15Z)/20:3(5Z,8Z,11Z)) [Mitochondrial Inner Membrane] => PE(18:3(9Z,12Z,15Z)/20:3(5Z,8Z,11Z)) [Mitochondrial membrane]
4. PE(18:3(9Z,12Z,15Z)/20:3(5Z,8Z,11Z)) + S-Adenosylmethionine => PE-NMe(18:3(9Z,12Z,15Z)/20:3(5Z,8Z,11Z)) + S-Adenosylhomocysteine; enzyme: Phosphatidylethanolamine N-methyltransferase (Pemt)
5. PE-NMe(18:3(9Z,12Z,15Z)/20:3(5Z,8Z,11Z)) + S-Adenosylmethionine => S-Adenosylhomocysteine + PE-NMe2(18:3(9Z,12Z,15Z)/20:3(5Z,8Z,11Z)); enzyme: Phosphatidylethanolamine N-methyltransferase (Pemt); EC 2.1.1.71
6. PE-NMe2(18:3(9Z,12Z,15Z)/20:3(5Z,8Z,11Z)) + S-Adenosylmethionine => S-Adenosylhomocysteine + PC(18:3(9Z,12Z,15Z)/20:3(5Z,8Z,11Z)); enzyme: Phosphatidylethanolamine N-methyltransferase (Pemt); EC 2.1.1.71
7. Transport: PC(18:3(9Z,12Z,15Z)/20:3(5Z,8Z,11Z)) [Endoplasmic Reticulum Membrane] => PC(18:3(9Z,12Z,15Z)/20:3(5Z,8Z,11Z)) [Mitochondrial membrane]
8. Ethanolamine + Adenosine triphosphate => Adenosine diphosphate + Hydrogen Ion + O-Phosphoethanolamine; enzyme: Choline/ethanolamine kinase (Chka); EC 2.7.1.82
9. Cytidine triphosphate + O-Phosphoethanolamine => CDP-Ethanolamine + Pyrophosphate; enzyme: Ethanolamine-phosphate cytidylyltransferase (Pcyt2); EC 2.7.7.14
10. CDP-Ethanolamine + DG(18:3(9Z,12Z,15Z)/20:3(5Z,8Z,11Z)/0:0) => Cytidine monophosphate + PE(18:3(9Z,12Z,15Z)/20:3(5Z,8Z,11Z)); enzyme: Cholinephosphotransferase 1 (Chpt1)
11. Choline + Adenosine triphosphate => Adenosine diphosphate + Phosphorylcholine; enzyme: Choline/ethanolamine kinase (Chka)
12. Cytidine triphosphate + Phosphorylcholine => CDP-Choline + Pyrophosphate; enzyme: Choline-phosphate cytidylyltransferase (Pcyt1a); EC 2.7.7.15
13. DG(18:3(9Z,12Z,15Z)/20:3(5Z,8Z,11Z)/0:0) + CDP-Choline => Cytidine monophosphate + PC(18:3(9Z,12Z,15Z)/20:3(5Z,8Z,11Z)) + Hydrogen Ion; enzyme: Cholinephosphotransferase 1 (Chpt1)

References:
PMID 10493918, PMID 15489334, PMID 22673903, PMID 2166941, PMID 8381041